alpha-Linolenic acid metabolism in Ilyobacter polytropus (strain DSM 2926 / CuHBu1)
Subsystem of Path2Models BMID000000140881, a genome-scale metabolic model of Ilyobacter polytropus (strain DSM 2926 / CuHBu1). It holds 3 reactions and 1 gene.
The model assigns no subsystems; reactions are grouped by the KEGG pathway of their KEGG reaction, so a group may be only a fragment of its pathway. Arrows are two-way because the pipeline did not curate directions.

reaction | equation | compartment | EC | gene rule | PMID
MNXR17649_i: R07890 | H(+) + NADH(2-) + OPC8-3-ketoacyl-CoA <-> OPC8-3-hydroxyacyl-CoA + NAD(+) | intracellular | 1.1.1.211, 1.1.1.35 | MetaCyc_GJ9I_148_MONOMER | -
MNXR17653_i: R07894 | H(+) + NADH(2-) + OPC6-3-ketoacyl-CoA <-> OPC6-3-hydroxyacyl-CoA + NAD(+) | intracellular | 1.1.1.211, 1.1.1.35 | MetaCyc_GJ9I_148_MONOMER | -
MNXR17657_i: R07898 | H(+) + NADH(2-) + OPC4-3-ketoacyl-CoA <-> OPC4-3-hydroxyacyl-CoA + NAD(+) | intracellular | 1.1.1.211, 1.1.1.35 | MetaCyc_GJ9I_148_MONOMER | -